Murein Biosynthesis in an organism or community that the file does not name
Subsystem of ECOR71_model (tsuruubi/ECORMA), a genome-scale metabolic model of an organism or community that the file does not name. It holds 15 reactions and 20 genes.
The model file names no subsystems; reactions are grouped by the subsystem or pathway that their identifiers have in BiGG, VMH, KEGG or MetaCyc, so a group may be only a fragment of its pathway.

1. Murein polymerizing transglycosylase (MPTG)
   2 Undecaprenyl-diphospho-N-acetylmuramoyl-(N-acetylglucosamine)-L-ala-D-glu-meso-2,6-diaminopimeloyl-D-ala-D-ala [cytosol] -> 2 H+ [cytosol] + Two linked disacharide pentapeptide murein units (uncrosslinked, middle of chain) [periplasm] + 2 Undecaprenyl diphosphate [cytosol]
   Genes: ECOR71_cds_0408 or ECOR71_cds_2647 or ECOR71_cds_3046 or ECOR71_cds_3247 or (ECOR71_cds_0408 and ECOR71_cds_2647) or (ECOR71_cds_1415 and ECOR71_cds_2647) or (ECOR71_cds_2647 and ECOR71_cds_3046) or (ECOR71_cds_0408 and ECOR71_cds_0472 and ECOR71_cds_2647) or (ECOR71_cds_0472 and ECOR71_cds_1415 and ECOR71_cds_2647) or (ECOR71_cds_0472 and ECOR71_cds_2289 and ECOR71_cds_2647) or (ECOR71_cds_0472 and ECOR71_cds_2647 and ECOR71_cds_3046)

2. Murein crosslinking transpeptidase 1A:(A2pm->D-ala) (periplasm) (MCTP1App)
   Two linked disacharide pentapeptide murein units (uncrosslinked, middle of chain) -> D-Alanine + Two disacharide linked murein units, pentapeptide crosslinked tetrapeptide (A2pm->D-ala) (middle of chain)  (periplasm)
   Genes: ECOR71_cds_0408 or ECOR71_cds_0477 or ECOR71_cds_3046 or ECOR71_cds_3248 or (ECOR71_cds_0408 and ECOR71_cds_0477 and ECOR71_cds_3248) or (ECOR71_cds_0477 and ECOR71_cds_3046 and ECOR71_cds_3248)

3. Murein D,D-carboxypeptidase (murein5px4p) (periplasm) (MDDCP1pp), EC 3.4.16.4
   H2O + Two disacharide linked murein units, pentapeptide crosslinked tetrapeptide (A2pm->D-ala) (middle of chain) -> D-Alanine + Two disacharide linked murein units, tetrapeptide corsslinked tetrapeptide (A2pm->D-ala) (middle of chain)  (periplasm)
   Genes: ECOR71_cds_0964 or ECOR71_cds_1329 or ECOR71_cds_1985 or ECOR71_cds_2899 or ECOR71_cds_3245 or ECOR71_cds_4453

4. Murein L,D-carboxypeptidase (murein5px4p) (periplasm) (MLDCP1App), EC 3.4.17.13
   H2O + Two disacharide linked murein units, pentapeptide crosslinked tetrapeptide (A2pm->D-ala) (middle of chain) -> D-Alanyl-D-alanine + Two disacharide linked murein units, tripeptide crosslinked tetrapeptide (A2pm->D-ala) (middle of chain)  (periplasm)
   Genes: ECOR71_cds_0672 or ECOR71_cds_0944 or ECOR71_cds_1049 or ECOR71_cds_2692 or ECOR71_cds_3451

5. Murein crosslinking transpeptidase 1B:(A2pm->A2pm) (periplasm) (MCTP1Bpp)
   Two linked disacharide pentapeptide murein units (uncrosslinked, middle of chain) -> D-Alanyl-D-alanine + Two disacharide linked murein units, pentapeptide corsslinked tripeptide (A2pm->A2pm) (middle of chain)  (periplasm)
   Genes: ECOR71_cds_0408 or ECOR71_cds_0672 or ECOR71_cds_1049 or ECOR71_cds_3046

6. Murein L,D-carboxypeptidase (murein5px3p) (periplasm) (MLDCP3App), EC 3.4.17.13
   H2O + Two disacharide linked murein units, pentapeptide corsslinked tripeptide (A2pm->A2pm) (middle of chain) -> D-Alanyl-D-alanine + Two disacharide linked murein units, tripeptide crosslinked tripeptide (A2pm->A2pm) (middle of chain)  (periplasm)
   Genes: ECOR71_cds_0672 or ECOR71_cds_0944 or ECOR71_cds_1049 or ECOR71_cds_2692 or ECOR71_cds_3451

7. Murein D,D-carboxypeptidase (murein5p5p) (periplasm) (MDDCP3pp), EC 3.4.16.4
   H2O + Two linked disacharide pentapeptide murein units (uncrosslinked, middle of chain) -> D-Alanine + Two linked disacharide pentapeptide and tetrapeptide murein units (uncrosslinked, middle of chain)  (periplasm)
   Genes: ECOR71_cds_0964 or ECOR71_cds_1329 or ECOR71_cds_1985 or ECOR71_cds_2899 or ECOR71_cds_3245 or ECOR71_cds_4453

8. Murein D,D-carboxypeptidase (murein5p4p) (periplasm) (MDDCP4pp), EC 3.4.16.4
   H2O + Two linked disacharide pentapeptide and tetrapeptide murein units (uncrosslinked, middle of chain) -> D-Alanine + Two linked disacharide tetrapeptide murein units (uncrosslinked, middle of chain)  (periplasm)
   Genes: ECOR71_cds_0964 or ECOR71_cds_1329 or ECOR71_cds_1985 or ECOR71_cds_2899 or ECOR71_cds_3245 or ECOR71_cds_4453

9. Murein L,D-carboxypeptidase (murein4p4p) (periplasm) (MLDCP1Bpp), EC 3.4.17.13
   H2O + Two linked disacharide tetrapeptide murein units (uncrosslinked, middle of chain) -> D-Alanine + Two linked disacharide tetrapeptide and tripeptide murein units (uncrosslinked, middle of chain)  (periplasm)
   Genes: ECOR71_cds_0672 or ECOR71_cds_0944 or ECOR71_cds_1049 or ECOR71_cds_2692 or ECOR71_cds_3451

10. Murein L,D-carboxypeptidase (murein4p3p) (periplasm) (MLDCP2Bpp), EC 3.4.17.13
   H2O + Two linked disacharide tetrapeptide and tripeptide murein units (uncrosslinked, middle of chain) -> D-Alanine + Two linked disacharide tripeptide murein units (uncrosslinked, middle of chain)  (periplasm)
   Genes: ECOR71_cds_0672 or ECOR71_cds_0944 or ECOR71_cds_1049 or ECOR71_cds_2692 or ECOR71_cds_3451

11. Murein L,D-carboxypeptidase (murein5p5p) (periplasm) (MLDCP2App), EC 3.4.17.13
   H2O + Two linked disacharide pentapeptide murein units (uncrosslinked, middle of chain) -> D-Alanyl-D-alanine + Two linked disacharide pentapeptide and tripeptide murein units (uncrosslinked, middle of chain)  (periplasm)
   Genes: ECOR71_cds_0672 or ECOR71_cds_0944 or ECOR71_cds_1049 or ECOR71_cds_2692 or ECOR71_cds_3451

12. Murein D,D-carboxypeptidase (murein5p3p) (periplasm) (MDDCP5pp), EC 3.4.16.4
   H2O + Two linked disacharide pentapeptide and tripeptide murein units (uncrosslinked, middle of chain) -> D-Alanine + Two linked disacharide tetrapeptide and tripeptide murein units (uncrosslinked, middle of chain)  (periplasm)
   Genes: ECOR71_cds_0964 or ECOR71_cds_1329 or ECOR71_cds_1985 or ECOR71_cds_2899 or ECOR71_cds_3245 or ECOR71_cds_4453

13. Murein polymerizing transglycosylase 2 (three linked units) (MPTG2)
   Two linked disacharide pentapeptide murein units (uncrosslinked, middle of chain) [periplasm] + Undecaprenyl-diphospho-N-acetylmuramoyl-(N-acetylglucosamine)-L-ala-D-glu-meso-2,6-diaminopimeloyl-D-ala-D-ala [cytosol] -> H+ [cytosol] + Three linked disacharide pentapeptide murein units (uncrosslinked, middle of chain) [periplasm] + Undecaprenyl diphosphate [cytosol]
   Genes: ECOR71_cds_0408 or ECOR71_cds_2647 or ECOR71_cds_3046 or ECOR71_cds_3247 or (ECOR71_cds_0408 and ECOR71_cds_2647) or (ECOR71_cds_1415 and ECOR71_cds_2647) or (ECOR71_cds_2647 and ECOR71_cds_3046) or (ECOR71_cds_0408 and ECOR71_cds_0472 and ECOR71_cds_2647) or (ECOR71_cds_0472 and ECOR71_cds_1415 and ECOR71_cds_2647) or (ECOR71_cds_0472 and ECOR71_cds_2289 and ECOR71_cds_2647) or (ECOR71_cds_0472 and ECOR71_cds_2647 and ECOR71_cds_3046)

14. Murein crosslinking transpeptidase 1A:(A2pm->D-ala) (periplasm) (MCTP2App)
   Three linked disacharide pentapeptide murein units (uncrosslinked, middle of chain) -> 2 D-Alanine + Three disacharide linked murein units (pentapeptide crosslinked tetrapeptide (A2pm->D-ala) tetrapeptide corsslinked tetrapeptide (A2pm->D-ala)) (middle of chain)  (periplasm)
   Genes: ECOR71_cds_0408 or ECOR71_cds_0477 or ECOR71_cds_3046 or ECOR71_cds_3248 or (ECOR71_cds_0408 and ECOR71_cds_0477 and ECOR71_cds_3248) or (ECOR71_cds_0477 and ECOR71_cds_3046 and ECOR71_cds_3248)

15. Murein D,D-carboxypeptidase (murein5px4px4p) (periplasm) (MDDCP2pp), EC 3.4.16.4
   H2O + Three disacharide linked murein units (pentapeptide crosslinked tetrapeptide (A2pm->D-ala) tetrapeptide corsslinked tetrapeptide (A2pm->D-ala)) (middle of chain) -> D-Alanine + Three disacharide linked murein units (tetrapeptide crosslinked tetrapeptide (A2pm->D-ala) & tetrapeptide corsslinked tetrapeptide (A2pm->D-ala)) (middle of chain)  (periplasm)
   Genes: ECOR71_cds_0964 or ECOR71_cds_1329 or ECOR71_cds_1985 or ECOR71_cds_2899 or ECOR71_cds_3245 or ECOR71_cds_4453

Genes: ECOR71_cds_0408, ECOR71_cds_0477, ECOR71_cds_3046, ECOR71_cds_3248, ECOR71_cds_0672, ECOR71_cds_1049, ECOR71_cds_0964, ECOR71_cds_1329, ECOR71_cds_1985, ECOR71_cds_2899, ECOR71_cds_3245, ECOR71_cds_4453, ECOR71_cds_0944, ECOR71_cds_2692, ECOR71_cds_3451, ECOR71_cds_2647, ECOR71_cds_3247, ECOR71_cds_1415, ECOR71_cds_0472, ECOR71_cds_2289